One subsystem of 2024217.0 (lanl/friendlyNets), a genome-scale metabolic model of Prevotella sp. P5-50: 5 reactions and 5 genes.
The model file names no subsystems; reactions are grouped by the subsystem or pathway that their identifiers have in BiGG, VMH, KEGG or MetaCyc, so a group may be only a fragment of its pathway.

1. pyridoxine 5'-phosphate synthase, EC 2.6.99.2
   1-deoxy-D-xylulose5-phosphate + 3-Amino-2-oxopropyl phosphate -> Phosphate + Pyridoxine phosphate + 2 H2O + H+  (cytosol)
   Genes: WP_094434448.1

2. NAD-dependent threonine 4-phosphate dehydrogenase, EC 1.1.1.262
   4-(Phosphonooxy)-threonine + NAD <-> 2-Amino-3-oxo-4-phosphonooxybutyrate + NADH + H+  (cytosol)
   Genes: WP_094433938.1

3. 4-phospho-D-erythronate:NAD+ 2-oxidoreductase, EC 1.1.1.290
   4-Phosphoerythronate + NAD <-> 2-Oxo-3-hydroxy-4-phosphobutanoate + NADH + H+  (cytosol)
   Genes: WP_094434953.1

4. O-Phospho-4-hydroxy-L-threonine:2-oxoglutarate aminotransferase, EC 2.6.1.52
   2-Oxoglutarate + 4-(Phosphonooxy)-threonine <-> L-Glutamate + 2-Oxo-3-hydroxy-4-phosphobutanoate  (cytosol)
   Genes: WP_094436168.1

5. O-Phospho-4-hydroxy-L-threonine phospho-lyase (adding water), EC 4.2.3.1
   H2O + 4-(Phosphonooxy)-threonine -> 4-Hydroxy-L-threonine + Phosphate  (cytosol)
   Genes: WP_094434010.1

Genes: WP_094434448.1, WP_094433938.1, WP_094434953.1, WP_094434010.1, WP_094436168.1

Subsystem: Vitamin B6 metabolism